Reactions with no subsystem in Saccharolobus solfataricus (part 2 of 3)
Subsystem of Unnamed model - D-glucose (YanfeiZhang1208/Gear-shifting), a genome-scale metabolic model of Saccharolobus solfataricus. It holds 844 reactions.

235. aa_his_4.2.1.19_IMIDPHOSDEHYD-RXN
   D-erythro-imidazole-glycerol-phosphate -> imidazole_acetol-phosphate + H2O  (cytosol)

236. nuc_purin_de-novo_4.3.2.2_AICARSYN-RXN
   5'-phosphoribosyl-4-(N-succinocarboxamide)-5-aminoimidazole <-> aminoimidazole_carboxamide_ribonucleotide + fumarate  (cytosol)

237. nuc_purin_de-novo_6.3.4.-_RXN-10066
   aminoimidazole_carboxamide_ribonucleotide + ATP + formate -> ADP + phosphoribosyl-formamido-carboxamide + phosphate  (cytosol)

238. nuc_purin_de-novo_3.5.4.10_IMPCYCLOHYDROLASE-RXN
   IMP + H2O <-> phosphoribosyl-formamido-carboxamide  (cytosol)

239. nuc_purin_de-novo_4.3.2.2_AMPSYN-RXN
   adenylo-succinate <-> AMP + fumarate  (cytosol)

240. aa_trp_2.4.2.18_PRTRANS-RXN
   anthranilate + 5-phospho-alpha-D-ribose_1-diphosphate -> N-(5'-phosphoribosyl)-anthranilate + diphosphate  (cytosol)

241. aa_trp_5.3.1.24_PRAISOM-RXN
   N-(5'-phosphoribosyl)-anthranilate -> 1-(o-carboxyphenylamino)-1'-deoxyribulose-5'-phosphate  (cytosol)

242. aa_trp_4.1.1.48_IGPSYN-RXN
   1-(o-carboxyphenylamino)-1'-deoxyribulose-5'-phosphate -> CO2 + (1S,2R)-1-C-(indol-3-yl)glycerol_3-phosphate + H2O  (cytosol)

243. aa_trp_4.2.1.20_RXN0-2381
   (1S,2R)-1-C-(indol-3-yl)glycerol_3-phosphate <-> Indole + D-glyceraldehyde-3-phosphate  (cytosol)

244. carb_ppp_2.2.1.1_1TRANSKETO-RXN
   D-sedoheptulose-7-phosphate + D-glyceraldehyde-3-phosphate <-> D-ribose-5-phosphate + D-xylulose-5-phosphate  (cytosol)

245. carb_ppp_5.3.1.6_RIB5PISOM-RXN
   D-ribose-5-phosphate <-> D-ribulose-5-phosphate  (cytosol)

246. test_sh7p03_5.1.3.1_RIBULP3EPIM-RXN
   D-ribulose-5-phosphate <-> D-xylulose-5-phosphate  (cytosol) Closed in the default model.

247. test_sh7p04_phosphatase
   D-xylulose-5-phosphate + H2O -> D-xylulose + phosphate  (cytosol) Closed in the default model.

248. test_sh7p04_5.3.1.5_BR236
   alpha-D-xylopyranose <-> D-xylulose  (cytosol) Closed in the default model.

249. test_sh7p05_5.3.1.5_BR236
   alpha-D-xylopyranose <-> D-xylulose  (cytosol) Closed in the default model.

250. other_no-pathway_1.1.1.14_RXN-7971
   NADP+ + D-arabitol <-> NADPH + H+ + D-xylulose  (cytosol)

251. test_sh7p05_phosphatase
   D-xylulose-5-phosphate + H2O -> D-xylulose + phosphate  (cytosol) Closed in the default model.

252. carb_rump_4.1.2.43_R10-RXN
   hexulose_6-phosphate <-> formaldehyde + D-ribulose-5-phosphate  (cytosol)

253. cof_flavin_4.1.99.12_DIOHBUTANONEPSYN-RXN
   D-ribulose-5-phosphate -> 1-deoxy-L-glycero-tetrulose_4-phosphate + formate  (cytosol)

254. cof_flavin_2.5.1.78_LUMAZINESYN-RXN
   5-amino-6-(D-ribitylamino)uracil + 1-deoxy-L-glycero-tetrulose_4-phosphate -> 6,7-dimethyl-8-(1-D-ribityl)lumazine + phosphate + 2 H2O  (cytosol)

255. cof_flavin_2.5.1.9_RIBOFLAVIN-SYN-RXN
   2 6,7-dimethyl-8-(1-D-ribityl)lumazine -> 5-amino-6-(D-ribitylamino)uracil + riboflavin  (cytosol)

256. cof_f420_2.5.1.77_RXN-8079
   H2O + 2 S-adenosyl-L-methionine + 4-hydroxyphenylpyruvate + 5-amino-6-(D-ribitylamino)uracil -> ammonium + 2 5'-deoxyadenosine + oxalate + 2 L-methionine + 7,8-didemethyl-8-hydroxy-5-deazariboflavin  (cytosol)

257. other_no-pathway_2.8.3.16_RXN0-1382
   formyl-CoA + oxalate -> formate + oxalyl-CoA  (cytosol)

258. carb_degra-formate-purin_1.2.1.2_1.2.1.2-RXN
   formate + NAD+ -> H+ + CO2 + NADH  (cytosol)

259. cof_flavin_2.7.1.161_RXN-9296
   CTP + riboflavin -> CDP + FMN  (cytosol)

260. nuc_pyrim_2.7.4.14_RXN-11832
   ATP + CMP <-> ADP + CDP  (cytosol)

261. nuc_pyrim_1.17.4.1_CDPREDUCT-RXN
   2 H+ + CDP + |Red-Thioredoxin| -> dCDP + H2O + |Ox-Thioredoxin|  (cytosol)

262. nuc_pyrim_2.7.4.14_RXN-7913
   ATP + dCMP <-> ADP + dCDP  (cytosol)

263. nuc_pyrim_2.7.4.6_DCDPKIN-RXN
   ATP + dCDP <-> ADP + dCTP  (cytosol)

264. nuc_pyrim_3.5.4.13_DCTP-DEAM-RXN
   dCTP + H2O -> ammonia + dUTP  (cytosol)

265. nuc_pyrim_2.7.4.6_DUDPKIN-RXN
   ATP + dUDP <-> ADP + dUTP  (cytosol)

266. nuc_pyrim_3.6.1.19_BS141340
   dUTP + H2O -> dUDP + phosphate  (cytosol)

267. nuc_pyrim_de-novo_2.7.4.22_RXN-14122
   ATP + dUMP <-> ADP + dUDP  (cytosol)

268. nuc_pyrim_3.6.1.19_BS141301
   dUDP + H2O -> dUMP + phosphate  (cytosol)

269. nuc_pyrim_2.7.4.9_BS359746
   ATP + dUMP -> ADP + dUDP  (cytosol)

270. nuc_pyrim_3.6.1.15_BS141301
   dUDP + H2O -> dUMP + phosphate  (cytosol)

271. nuc_pyrim_2.1.1.148_RXN-8850
   dUMP + 5,10-methylenetetrahydrosulfopterin + NADPH + H+ -> NADP+ + tetrahydrosulfopterin + dTMP  (cytosol)

272. nuc_pyrim_2.7.4.9_DTMPKI-RXN
   ATP + dTMP -> ADP + dTDP  (cytosol)

273. nuc_pyrim_2.7.4.6_DTDPKIN-RXN
   ATP + dTDP <-> ADP + dTTP  (cytosol)

274. carb_rhamnose_2.7.7.24_DTDPGLUCOSEPP-RXN
   alpha-D-glucose_1-phosphate + dTTP <-> dTDP-alpha-D-glucose + diphosphate  (cytosol)

275. carb_rhamnose_4.2.1.46_DTDPGLUCDEHYDRAT-RXN
   dTDP-alpha-D-glucose <-> dTDP-4-dehydro-6-deoxy-alpha-D-glucose + H2O  (cytosol)

276. carb_rhamnose_5.1.3.13_DTDPDEHYDRHAMEPIM-RXN
   dTDP-4-dehydro-6-deoxy-alpha-D-glucose <-> dTDP-4-dehydro-6-deoxy-beta-L-mannose  (cytosol)

277. carb_rhamnose_1.1.1.133_DTDPDEHYRHAMREDUCT-RXN
   dTDP-4-dehydro-6-deoxy-beta-L-mannose + NADPH + H+ -> dTDP-alpha-L-rhamnose + NADP+  (cytosol)

278. carb_rhamnose_1.1.1.133_BS187148
   dTDP-4-dehydro-6-deoxy-alpha-D-glucose + NADPH + H+ -> dTDP-alpha-L-rhamnose + NADP+  (cytosol)

279. nuc_purin_salvage_3.1.3.5_dTMP
   dTMP + H2O -> thymidine + phosphate  (cytosol)

280. cof_tetrahydrosulfopterin_1.5.1.3_BS259283
   H+ + sulfopterin + 2 NADPH <-> tetrahydrosulfopterin + 2 NADP+  (cytosol)

281. carb_degra-gly_1.8.1.4_1.4.4.2_2.1.2.10_GCVMULTI-RXN
   NAD+ + tetrahydrosulfopterin + glycine -> H+ + 5,10-methylenetetrahydrosulfopterin + ammonium + NADH + CO2  (cytosol)

282. cof_sulfopterin_1.5.1.20_1.5.1.20-RXN
   5-methyl-tetrahydrosulfopterin + NAD+ <-> 5,10-methylenetetrahydrosulfopterin + NADH + H+  (cytosol)

283. cof_sulfopterin_1.5.1.5_METHYLENETHFDEHYDROG-NADP-RXN
   5,10-methylenetetrahydrosulfopterin + NADP+ <-> H+ + 5,10-methenyltetrahydrosulfopterin + NADPH  (cytosol)

284. cof_sulfopterin_3.5.4.9_METHENYLTHFCYCLOHYDRO-RXN
   5,10-methenyltetrahydrosulfopterin + H2O <-> 10-formyl-tetrahydrosulfopterin  (cytosol)

285. cof_sulfopterin_2.1.2.10_aminomethyltransferase
   H2O + 5,10-methenyltetrahydrosulfopterin <-> H+ + 5-formyl-tetrahydrosulfopterin  (cytosol)

286. cof_tetrahydrosulfopterin_6.3.3.2_5-FORMYL-THF-CYCLO-LIGASE-RXN
   5-formyl-tetrahydrosulfopterin + ATP -> 5,10-methenyltetrahydrosulfopterin + ADP + phosphate  (cytosol)

287. cof_f420_1.5.98.1_1.5.99.9-RXN
   |Oxidized-Factor-F420| + 5,10-methylenetetrahydrosulfopterin <-> |Reduced-Factor-F420| + 5,10-methenyltetrahydrosulfopterin  (cytosol)

288. nuc_pyrim_2.7.4.14_RXN-14122
   ATP + dUMP <-> ADP + dUDP  (cytosol)

289. nuc_purin_salvage_3.1.3.5_dUMP
   dUMP + H2O -> deoxyuridine + phosphate  (cytosol)

290. nuc_pyrim_3.6.1.15_BS141340
   dUTP + H2O -> dUDP + phosphate  (cytosol)

291. other_de-novo-biosynthesis-of-pyrimidine-deoxyribonucleotides_3.6.1.23_DUTP-PYROP-RXN
   dUTP + H2O -> dUMP + diphosphate  (cytosol)

292. nuc_pyrim_3.6.1.19_RXN-14216
   dCTP + H2O -> dCDP + phosphate  (cytosol)

293. nuc_pyrim_3.6.1.19_BS384570
   dCDP + H2O -> dCMP + phosphate  (cytosol)

294. nuc_pyrim_salvage_3.1.3.5_BS364579
   dCMP + H2O -> deoxycytidine + phosphate  (cytosol)

295. nuc_pyrim_3.6.1.15_BS384570
   dCDP + H2O -> dCMP + phosphate  (cytosol)

296. nuc_purin_2.7.4.3_BS358245
   ATP + dCDP <-> ADP + dCTP  (cytosol)

297. nuc_pyrim_3.6.1.15_RXN-14216
   dCTP + H2O -> dCDP + phosphate  (cytosol)

298. nuc_pyrim_3.6.1.3_BS141341
   dCTP + H2O -> dCDP + phosphate  (cytosol)

299. sulf_1.8.4.8_1.8.4.8-RXN
   adenosine_3',5'-bisphosphate + sulfite + |Ox-Thioredoxin| <-> 2 H+ + phosphoadenosine-5'-phosphosulfate + |Red-Thioredoxin|  (cytosol)

300. sulf_2.7.1.25_ADENYLYLSULFKIN-RXN
   adenosine_5'-phosphosulfate + ATP <-> ADP + phosphoadenosine-5'-phosphosulfate  (cytosol)

301. lipids_sulfocaldarchaeol
   saturated_glycolipidcaldarchaeol + phosphoadenosine-5'-phosphosulfate -> H+ + adenosine_3',5'-bisphosphate + saturated_sulfoglycolipidcaldarchaeol  (cytosol)

302. sulf_3.1.3.7_325-BISPHOSPHATE-NUCLEOTIDASE-RXN
   adenosine_3',5'-bisphosphate + H2O -> AMP + phosphate  (cytosol)

303. nuc_pyrim_1.17.4.1_UDPREDUCT-RXN
   2 H+ + UDP + |Red-Thioredoxin| -> dUDP + H2O + |Ox-Thioredoxin|  (cytosol)

304. redox_1.8.1.9_THIOREDOXIN-REDUCT-NADPH-RXN
   H+ + NADP+ + |Red-Thioredoxin| <-> NADPH + |Ox-Thioredoxin|  (cytosol)

305. nuc_purin_1.17.4.1_ADPREDUCT-RXN
   2 H+ + ADP + |Red-Thioredoxin| -> dADP + H2O + |Ox-Thioredoxin|  (cytosol)

306. nuc_purin_2.7.4.6_DADPKIN-RXN
   ATP + dADP <-> ADP + dATP  (cytosol)

307. nuc_purin_3.6.1.19_RXN-14214
   dATP + H2O -> dADP + phosphate  (cytosol)

308. nuc_purin_2.7.4.3_R01547
   ATP + dAMP <-> ADP + dADP  (cytosol)

309. nuc_purin_3.6.1.19_BS384566
   dADP + H2O -> dAMP + phosphate  (cytosol)

310. nuc_purin_salvage_3.1.3.5_dAMP
   dAMP + H2O -> deoxyadenosine + phosphate  (cytosol)

311. nuc_purin_3.6.1.15_BS384566
   dADP + H2O -> dAMP + phosphate  (cytosol)

312. nuc_purin_3.6.1.15_RXN-14214
   dATP + H2O -> dADP + phosphate  (cytosol)

313. nuc_purin_1.17.4.1_GDPREDUCT-RXN
   2 H+ + GDP + |Red-Thioredoxin| -> dGDP + H2O + |Ox-Thioredoxin|  (cytosol)

314. nuc_purin_2.7.4.6_DGDPKIN-RXN
   ATP + dGDP <-> ADP + dGTP  (cytosol)

315. nuc_purin_3.6.1.19_BS373042
   dGTP + H2O -> dGDP + phosphate  (cytosol)

316. nuc_purin_3.6.1.19_BS384600
   dGDP + H2O -> dGMP + phosphate  (cytosol)

317. nuc_purin_salvage_3.1.3.5_BS64635
   dGMP + H2O -> deoxyguanosine + phosphate  (cytosol)

318. nuc_purin_3.6.1.15_BS384600
   dGDP + H2O -> dGMP + phosphate  (cytosol)

319. nuc_purin_3.6.1.15_BS373042
   dGTP + H2O -> dGDP + phosphate  (cytosol)

320. other_no-pathway_1.8.4.11_1.8.4.13-RXN
   |Red-Thioredoxin| + L-methionine-(S)-S-oxide -> L-methionine + |Ox-Thioredoxin| + H2O  (cytosol)

321. nuc_pyrim_3.6.1.19_BS93276
   CDP + H2O -> CMP + phosphate  (cytosol)

322. nuc_pyrim_3.6.1.15_BS93276
   CDP + H2O -> CMP + phosphate  (cytosol)

323. nuc_pyrim_2.7.4.6_CDPKIN-RXN
   ATP + CDP <-> ADP + CTP  (cytosol)

324. nuc_pyrim_3.5.4.13_RXN-14118
   CTP + H2O -> UTP + ammonium  (cytosol)

325. carb_glycogen_trehalose_2.7.7.9_GLUC1PURIDYLTRANS-RXN
   alpha-D-glucose_1-phosphate + UTP -> diphosphate + UDP-alpha-D-glucose  (cytosol)

326. carb_glycogen_2.4.1.21_glycogensynthase-upd
   2 UDP-alpha-D-glucose -> 2 UDP + Glycogen C6H10O5  (cytosol)

327. carb_trehalose_3.2.1.68_RXN-4301
   Glycogen C6H10O5 <-> maltodextrin  (cytosol)

328. carb_trehalose_5.4.99.15_maltooligosyl-trahalose-synthase
   maltodextrin <-> maltooligosyl-trehalose  (cytosol)

329. carb_trehalose_3.2.1.141_3.2.1.141-RXN
   maltooligosyl-trehalose -> trehalose  (cytosol)

330. carb_degra-trehalose_trehalose_2.4.1.245_RXN-9603
   ADP-alpha-D-glucose + beta-D-glucose <-> trehalose + ADP  (cytosol)

331. carb_degra-trehalose_trehalose_2.4.1.245_RXN-9613
   UDP-alpha-D-glucose + beta-D-glucose <-> trehalose + UDP  (cytosol)

332. carb_degra-trehalose_3.2.1.28_TREHALA-RXN
   trehalose + H2O -> 2 beta-D-glucose  (cytosol)

333. carb_entner_1.1.1.359_GLUCOSE-1-DEHYDROGENASE-NAD+-RXN
   beta-D-glucose + NAD+ -> D-glucono-1,5-lactone + NADH + H+  (cytosol)

334. carb_entner_3.1.1.17_GLUCONOLACT-RXN
   D-glucono-1,5-lactone + H2O -> D-gluconate  (cytosol)

335. carb_entner_4.2.1.140_GLUCONATE-DEHYDRATASE-RXN
   D-gluconate -> 2-dehydro-3-deoxy-D-gluconate + H2O  (cytosol)

336. carb_entner_2.7.1.178_DEOXYGLUCONOKIN-RXN
   2-dehydro-3-deoxy-D-gluconate + ATP -> 2-dehydro-3-deoxy-D-gluconate_6-phosphate + ADP  (cytosol)

337. carb_entner_4.1.2.55_KDPGALDOL-RXN
   2-dehydro-3-deoxy-D-gluconate_6-phosphate -> D-glyceraldehyde-3-phosphate + pyruvate  (cytosol)

338. carb_enter_glucneo_5.3.1.1_TRIOSEPISOMERIZATION-RXN
   D-glyceraldehyde-3-phosphate <-> dihydroxyacetone_phosphate  (cytosol)

339. test_L-fuc04_ecoli_4.1.2.17_FUCPALDOL-RXN
   L-fuculose-1-phosphate <-> dihydroxyacetone_phosphate + L-lactaldehyde  (cytosol) Closed in the default model.

340. test_L-fuc04_ecoli_1.2.1.22_LACTALDDEHYDROG-RXN
   L-lactaldehyde + NAD+ + H2O -> H+ + (S)-lactate + NADH  (cytosol) Closed in the default model.

341. carb_degra-lactate_1.1.3.15_BS257487
   (S)-lactate + oxygen -> pyruvate + hydrogen_peroxide  (cytosol)

342. superoxide_1.11.1.1_NADH-PEROXIDASE-RXN
   hydrogen_peroxide + NADH + H+ -> NAD+ + 2 H2O  (cytosol)

343. superoxide_1.11.1.15_BS373387
   hydrogen_peroxide + 2 |Reduced-ferredoxins| -> 2 H2O + 2 |Oxidized-ferredoxins|  (cytosol)

344. redox_1.18.1.3_FERREDOXIN--NAD+-REDUCTASE-RXN
   NAD+ + H+ + 2 |Reduced-ferredoxins| <-> NADH + 2 |Oxidized-ferredoxins|  (cytosol)

345. carb_degra-formaldehyde_1.2.7.B2_formaldehyde-oxidation
   2 |Oxidized-ferredoxins| + H2O + formaldehyde -> formate + 2 |Reduced-ferredoxins| + 2 H+  (cytosol)

346. carb_degra-phe_1.2.7.8_BS359419
   |Oxidized-ferredoxins| + keto-phenylpyruvate + coenzyme_A <-> phenylacetyl-CoA + CO2 + |Reduced-ferredoxins|  (cytosol)

347. carb_degra-pheac_1.14.13.149_RXN0-2042
   oxygen + NADPH + phenylacetyl-CoA + H+ -> NADP+ + H2O + 2-(1,2-epoxy-1,2-dihydrophenyl)acetyl-CoA  (cytosol)

348. carb_degra-pheac_5.3.3.18_RXN0-6510
   2-(1,2-epoxy-1,2-dihydrophenyl)acetyl-CoA <-> 2-oxepin-2(3H)-ylideneacetyl-CoA  (cytosol)

349. carb_degra-pheac_3.3.2.12_RXNMETA-12671
   2-oxepin-2(3H)-ylideneacetyl-CoA + H2O -> 3-oxo-5,6-didehydrosuberyl-CoA_semialdehyde  (cytosol)

350. carb_degra-pheac_1.17.1.7_RXNMETA-12672
   3-oxo-5,6-didehydrosuberyl-CoA_semialdehyde + H2O + NADP+ -> H+ + NADPH + 3-oxo-5,6-didehydrosuberyl-CoA  (cytosol)

351. carb_degra-pheac_2.3.1.223_RXN0-6512
   coenzyme_A + 3-oxo-5,6-didehydrosuberyl-CoA -> 2,3-didehydroadipyl-CoA + acetyl-CoA  (cytosol)

352. carb_degra-pheac_4.2.1.17_RXN0-6513
   3-hydroxyadipyl-CoA <-> 2,3-didehydroadipyl-CoA + H2O  (cytosol)

353. carb_eps_2.3.1.157_2.3.1.157-RXN
   acetyl-CoA + D-glucosamine_1-phosphate -> coenzyme_A + N-acetyl-alpha-D-glucosamine_1-phosphate  (cytosol)

354. carb_eps_2.7.7.23_NAG1P-URIDYLTRANS-RXN
   N-acetyl-alpha-D-glucosamine_1-phosphate + UTP -> diphosphate + UDP-alpha-N-acetyl-D-glucosamine  (cytosol)

355. other_no-pathway_2.7.8.15_R05969
   UDP-alpha-N-acetyl-D-glucosamine + dolichyl_phosphate <-> UMP + N-acetyl-D-glucosaminyl-diphosphodolichol  (cytosol)

356. nuc_pyrim_de-novo_2.7.4.22_RXN-12002
   ATP + UMP -> ADP + UDP  (cytosol)

357. nuc_pyrim_2.7.4.9_BR48071
   ATP + UMP -> ADP + UDP  (cytosol)

358. nuc_pyrim_2.7.4.14_RXN-12002
   ATP + UMP <-> ADP + UDP  (cytosol)

359. nuc_pyrim_salvage_cof_beta-ala_coa_3.1.3.5_RXN-14025
   UMP + H2O -> uridine + phosphate  (cytosol)

360. nuc_pyrim_salvage_cof_beta-ala_coa_3.2.2.3_uridine
   uridine + H2O -> uracil + alpha-D-ribofuranose  (cytosol)

361. carb_degra-ribose_2.7.1.15_RIBOKIN-RXN
   ATP + alpha-D-ribofuranose -> ADP + D-ribose-5-phosphate  (cytosol)

362. cof_plp_4.3.3.6_RXN-11322
   D-glyceraldehyde-3-phosphate + L-glutamine + D-ribose-5-phosphate -> L-glutamate + phosphate + pyridoxal_5'-phosphate + 3 H2O  (cytosol)

363. prpp_nuc_cof_nad_2.7.6.1_PRPPSYN-RXN
   ATP + D-ribose-5-phosphate <-> AMP + 5-phospho-alpha-D-ribose_1-diphosphate  (cytosol)

364. nuc_purin_de-novo_thiamin_2.4.2.14_PRPPAMIDOTRANS-RXN
   L-glutamine + 5-phospho-alpha-D-ribose_1-diphosphate + H2O -> 5-phospho-beta-D-ribosyl-amine + L-glutamate + diphosphate  (cytosol)

365. nuc_purin_de-novo_thiamin_6.3.4.13_GLYRIBONUCSYN-RXN
   5-phospho-beta-D-ribosyl-amine + ATP + glycine -> 5-phospho-ribosyl-glycineamide + ADP + phosphate  (cytosol)

366. nuc_pyrim_de-novo_2.4.2.10_OROPRIBTRANS-RXN
   orotidine-5'-phosphate + diphosphate <-> orotate + 5-phospho-alpha-D-ribose_1-diphosphate  (cytosol)

367. nuc_purin_salvage_2.4.2.22_XANPRIBOSYLTRAN-RXN
   5-phospho-alpha-D-ribose_1-diphosphate + xanthine -> diphosphate + XMP  (cytosol)

368. nuc_purin_de-novo_1.1.1.205_IMP-DEHYDROG-RXN
   IMP + NAD+ + H2O <-> NADH + H+ + XMP  (cytosol)

369. nuc_purin_de-novo_6.3.5.2_GMP-SYN-GLUT-RXN
   ATP + L-glutamine + H2O + XMP -> AMP + L-glutamate + GMP + diphosphate  (cytosol)

370. nuc_purin_salvage_3.1.3.5_XMPXAN-RXN
   H2O + XMP -> phosphate + xanthosine  (cytosol)

371. nuc_purin_salvage_3.2.2.1_xanthosine
   xanthosine + H2O -> xanthine + alpha-D-ribofuranose  (cytosol)

372. spontaneous_5_5.4.99_RXN0-5305
   beta-D-ribofuranose <-> alpha-D-ribofuranose  (cytosol)

373. nuc_purin_salvage_2.4.2.8_R02142
   xanthine + 5-phospho-alpha-D-ribose_1-diphosphate -> XMP + diphosphate  (cytosol)

374. nuc_purin_degra-nuc_1.17.1.4_RXN0-901
   NAD+ + xanthine + H2O <-> H+ + Urate C5H4N4O3 + NADH  (cytosol)

375. nuc_purin_salvage_2.4.2.1_XANTHOSINEPHOSPHORY-RXN
   phosphate + xanthosine <-> alpha-D-ribose-1-phosphate + xanthine  (cytosol)

376. nuc_purin_salvage_2.4.2.1_INOPHOSPHOR-RXN
   inosine + phosphate <-> hypoxanthine + alpha-D-ribose-1-phosphate  (cytosol)

377. nuc_salvage_5.4.2.7_PPENTOMUT-RXN
   alpha-D-ribose-1-phosphate <-> D-ribose-5-phosphate  (cytosol)

378. nuc_purin_salvage_2.4.2.8_HYPOXANPRIBOSYLTRAN-RXN
   hypoxanthine + 5-phospho-alpha-D-ribose_1-diphosphate -> IMP + diphosphate  (cytosol)

379. nuc_purin_de-novo_6.3.4.4_ADENYLOSUCCINATE-SYNTHASE-RXN
   GTP + IMP + L-aspartate -> adenylo-succinate + GDP + phosphate  (cytosol)

380. nuc_purin_salvage_3.1.3.5_RXN-7607
   IMP + H2O -> inosine + phosphate  (cytosol)

381. nuc_purin_salvage_3.2.2.8_R01770
   inosine + H2O -> hypoxanthine + beta-D-ribopyranose  (cytosol)

382. carb_degra-ribose_5.4.99.-_RXN0-5304
   beta-D-ribofuranose <-> beta-D-ribopyranose  (cytosol)

383. nuc_purin_salvage_1.17.1.4_RXN-7682
   hypoxanthine + NAD+ + H2O -> NADH + H+ + xanthine  (cytosol)

384. nuc_pyrim_salvage_3.2.2.3_BS214506
   xanthosine + H2O -> beta-D-ribopyranose + xanthine  (cytosol)

385. nuc_purin_salvage_2.4.2.7_BS354829
   5-phospho-alpha-D-ribose_1-diphosphate + guanine -> GMP + diphosphate  (cytosol)

386. nuc_purin_salvage_2.4.2.8_GUANPRIBOSYLTRAN-RXN
   guanine + 5-phospho-alpha-D-ribose_1-diphosphate -> GMP + diphosphate  (cytosol)

387. nuc_pyrim_salvage_2.4.2.9_URACIL-PRIBOSYLTRANS-RXN
   diphosphate + UMP <-> 5-phospho-alpha-D-ribose_1-diphosphate + uracil  (cytosol)

388. nuc_pyrim_salvage_cof_beta-ala_coa_1.3.1.1_DIHYDROURACIL-DEHYDROGENASE-NAD+-RXN
   5,6-dihydrouracil + NAD+ <-> NADH + H+ + uracil  (cytosol)

389. nuc_pyrim_de-novo_1.3.1.14_BS370137
   (S)-dihydroorotate + NAD+ <-> orotate + NADH + H+  (cytosol)

390. carb_degra-beta-alanine_1.2.1.18_1.2.1.27_RXN-2902
   coenzyme_A + malonate_semialdehyde + NAD+ -> H+ + acetyl-CoA + CO2 + NADH  (cytosol)

391. carb_degra_6.2.1.13_ACETATE--COA-LIGASE-ADP-FORMING-RXN
   acetyl-CoA + ADP + phosphate -> acetate + ATP + coenzyme_A  (cytosol)

392. carb_degra-beta-alanine_1.2.1.18_1.2.1.27_RXN-9958_NADP
   coenzyme_A + malonate_semialdehyde + NADP+ -> H+ + acetyl-CoA + CO2 + NADPH  (cytosol)

393. carb_degra-glu_2.8.3.12_RXN-1082
   acetyl-CoA + (R)-2-hydroxyglutarate -> (R)-2-hydroxyglutaryl-CoA + acetate  (cytosol)

394. carb_degra-glu_4.2.1.-_RXN-1083
   (R)-2-hydroxyglutaryl-CoA -> (E)-glutaconyl-CoA + H2O  (cytosol)

395. carb_degra-glu_4.1.1.70_GLUTACONYL-COA-DECARBOXYLASE-RXN
   (E)-glutaconyl-CoA -> CO2 + crotonyl-CoA  (cytosol)

396. carb_degra-lys_GLUTARYL-COA-DEHYDROG-RXN
   FAD + glutaryl-CoA <-> (E)-glutaconyl-CoA + FADH2  (cytosol)

397. carb_degra-ile_2.3.1.9_METHYLACETOACETYLCOATHIOL-RXN
   2-methylacetoacetyl-CoA + coenzyme_A <-> acetyl-CoA + propanoyl-CoA  (cytosol)

398. other_no-pathway_2.3.1.9_RXN-12561
   acetyl-CoA + propanoyl-CoA <-> coenzyme_A + beta-ketovaleryl-CoA  (cytosol)

399. carb_degra-propanol_6.2.1.1_R00925
   ATP + propionate + coenzyme_A -> AMP + diphosphate + propanoyl-CoA  (cytosol)

400. carb_carbon-fixation_6.4.1.3_PROPIONYL-COA-CARBOXY-RXN
   ATP + hydrogen_carbonate + propanoyl-CoA -> ADP + (S)-methylmalonyl-CoA + phosphate  (cytosol)

401. carb_carbon-fixation_5.1.99.1_METHYLMALONYL-COA-EPIM-RXN
   (S)-methylmalonyl-CoA <-> (R)-methylmalonyl-CoA  (cytosol)

402. carb_degra_6.2.1.13_PROPANOATECOA-LIGASE-RXN
   ATP + coenzyme_A + propionate <-> ADP + phosphate + propanoyl-CoA  (cytosol)

403. carb_degra-lys_1.8.1.4_2-KETO-ADIPATE-DEHYDROG-RXN
   NAD+ + 2-oxoadipate + coenzyme_A -> H+ + glutaryl-CoA + NADH + CO2  (cytosol)

404. carb_degra-val_1.2.1.25_1.2.1.25-RXN
   2-oxoisovalerate + coenzyme_A + NAD+ -> H+ + NADH + CO2 + isobutanoyl-CoA  (cytosol)

405. carb_degra-val_1.3.8.-_MEPROPCOA-FAD-RXN
   FAD + isobutanoyl-CoA -> methylacrylyl-CoA + FADH2  (cytosol)

406. carb_degra-val_4.2.1.17_METHYLACYLYLCOA-HYDROXY-RXN
   (S)-3-hydroxy-isobutanoyl-CoA <-> methylacrylyl-CoA + H2O  (cytosol)

407. carb_degra-val_1.2.1.27_RXN-11213
   NAD+ + coenzyme_A + H2O + (S)-methylmalonate-semialdehyde -> hydrogen_carbonate + propanoyl-CoA + H+ + NADH  (cytosol)

408. nuc_purin_6.3.4.18_RXN0-742
   5-amino-1-(5-phospho-D-ribosyl)imidazole + ATP + hydrogen_carbonate -> ADP + N5-carboxyaminoimidazole_ribonucleotide + phosphate  (cytosol)

409. nuc_purin_5.4.99.18_RXN0-743
   N5-carboxyaminoimidazole_ribonucleotide -> 5-amino-1-(5-phospho-D-ribosyl)imidazole-4-carboxylate  (cytosol)

410. nuc_purin_de-novo_4.1.1.21_AIRCARBOXY-RXN
   5-amino-1-(5-phospho-D-ribosyl)imidazole-4-carboxylate <-> 5-amino-1-(5-phospho-D-ribosyl)imidazole + CO2  (cytosol)

411. nuc_purin_de-novo_6.3.2.6_SAICARSYN-RXN
   ATP + L-aspartate + 5-amino-1-(5-phospho-D-ribosyl)imidazole-4-carboxylate -> ADP + 5'-phosphoribosyl-4-(N-succinocarboxamide)-5-aminoimidazole + phosphate  (cytosol)

412. conversion_4.2.1.1_RXN0-5224
   hydrogen_carbonate + H+ <-> CO2 + H2O  (cytosol)

413. other_no-pathway_2.3.1.48_HISTONE-ACETYLTRANSFERASE-RXN
   |Histones| + acetyl-CoA <-> coenzyme_A + |Acetylated-histones|  (cytosol)

414. other_jasmonic-acid-biosynthesis_2.3.1.16_RXN-10701
   coenzyme_A + OPC4-3-ketoacyl-CoA -> acetyl-CoA + jasmonoyl-CoA  (cytosol)

415. other_multiple-pathways_3.1.1.1_BS321404
   ethanol + acetyl-CoA <-> ethylacetate + coenzyme_A  (cytosol)

416. other_no-pathway_6.2.1.3_LINOLENOYL-RXN
   linolenoyl-CoA + H2O <-> coenzyme_A + alpha-linolenate  (cytosol)

417. other_no-pathway_6.2.1.3_RXN-13614
   caprate + ATP + coenzyme_A -> decanoyl-CoA + AMP + diphosphate  (cytosol)

418. other_no-pathway_2.3.1.16_RXN-14274
   decanoyl-CoA + acetyl-CoA <-> 3-oxododecanoyl-CoA + coenzyme_A  (cytosol)

419. other_no-pathway_6.2.1.3_RXN-9623
   ATP + coenzyme_A + palmitate -> AMP + palmitoyl-CoA + diphosphate  (cytosol)

420. other_no-pathway_6.2.1.3_RXN-9644
   ATP + coenzyme_A + oleate -> AMP + oleoyl-CoA + diphosphate  (cytosol)

421. other_no-pathway_6.2.1.3_RXN-9673
   ATP + coenzyme_A + linoleate -> AMP + linoleoyl-CoA + diphosphate  (cytosol)

422. other_no-pathway_6.2.1.3_RXN66-480
   phytenate + ATP + coenzyme_A -> phytenoyl-CoA + AMP + diphosphate  (cytosol)

423. other_no-pathway_6.2.1.3_RXN66-484
   pristanate + coenzyme_A + ATP -> pristanoyl-CoA + diphosphate + AMP  (cytosol)

424. other_octane-oxidation_6.2.1.3_R223-RXN
   ATP + coenzyme_A + octanoate -> AMP + octanoyl-CoA + diphosphate  (cytosol)

425. other_no-pathway_2.3.1.16_RXN-13617
   octanoyl-CoA + acetyl-CoA <-> 3-oxodecanoyl-CoA + coenzyme_A  (cytosol)

426. other_no-pathway_2.3.1.16_RXN-14277
   hexanoyl-CoA + acetyl-CoA <-> 3-oxooctanoyl-CoA + coenzyme_A  (cytosol)

427. other_no-pathway_1.2.7.8_1.2.7.8-RXN
   coenzyme_A + indole-3-pyruvate + |Oxidized-ferredoxins| -> 2 H+ + CO2 + S-2-(indol-3_yl)acetyl-CoA + |Reduced-ferredoxins|  (cytosol)

428. other_no-pathway_6.2.1.30_RXN-10819
   ATP + coenzyme_A + phenylacetate -> AMP + phenylacetyl-CoA + diphosphate  (cytosol)

429. other_2,4-dinitrotoluene-degradation_valine-degradation_1.2.1.27_BR29389
   malonate_semialdehyde + coenzyme_A + NADP+ -> acetyl-CoA + CO2 + NADPH + H+  (cytosol)

430. other_no-pathway_2.3.1.16_RXN-14268
   lauroyl-CoA + acetyl-CoA <-> 3-oxo-myristoyl-CoA + coenzyme-A-group  (cytosol)

431. other_2,4-dinitrotoluene-degradation_valine-degradation_1.2.1.27_BS189112
   methylmalonate_semialdehyde + coenzyme_A + NAD+ -> H+ + propanoyl-CoA + CO2 + NADH  (cytosol)

432. spontaneous_no-pathway_1.11.1.11_RXN-12440
   L-ascorbate + hydrogen_peroxide -> L-dehydro-ascorbate + 2 H2O  (cytosol)

433. spontaneous_no-pathway_RXN-12862
   H2O + L-dehydro-ascorbate -> dehydroascorbate_(bicyclic_form)  (cytosol)

434. spontaneous_no-pathway_RXN-12861
   dehydroascorbate_(bicyclic_form) -> 2,3-dioxo-L-gulonate  (cytosol)

435. spontaneous_no-pathway_RXN-12870
   2,3-dioxo-L-gulonate -> 2-carboxy-L-xylonolactone  (cytosol)

436. spontaneous_no-pathway_RXN-12871
   2-carboxy-L-xylonolactone + H2O -> 2-carboxy-L-threo-pentonate  (cytosol)

437. spontaneous_no-pathway_RXN-12869
   dehydroascorbate_(bicyclic_form) -> 2 H+ + cyclic-2,3-O-oxalyl-L-threonate  (cytosol)

438. spontaneous_no-pathway_RXN-12872
   cyclic-2,3-O-oxalyl-L-threonate -> cyclic-_3,4-O-oxalyl-L-threonate  (cytosol)

439. carb_ppp_4.1.2.13_SEDOBISALDOL-RXN
   D-erythrose-4-phosphate + dihydroxyacetone_phosphate <-> D-sedoheptulose-1,7-bisphosphate  (cytosol)

440. carb_ppp_3.1.3.11_SEDOHEPTULOSE-BISPHOSPHATASE-RXN
   D-sedoheptulose-1,7-bisphosphate + H2O -> phosphate + D-sedoheptulose-7-phosphate  (cytosol)

441. test_sh7p01_2.7.1.11_RXN0-6541
   ATP + D-sedoheptulose-7-phosphate -> D-sedoheptulose-1,7-bisphosphate + ADP  (cytosol) Closed in the default model.

442. lipids_1.1.1.261_1.1.1.261-RXN_NAD
   dihydroxyacetone_phosphate + H+ + NADH -> sn-glycerol-1-phosphate + NAD+  (cytosol)

443. lipids_2.5.1.41_2.5.1.41-RXN
   geranylgeranyl_diphosphate + sn-glycerol-1-phosphate -> diphosphate + sn-3-O-(geranylgeranyl)glyceryl_1-phosphate  (cytosol)

444. lipids_2.5.1.42_2.5.1.42-RXN
   geranylgeranyl_diphosphate + sn-3-O-(geranylgeranyl)glyceryl_1-phosphate -> 2,3-bis-O-(geranylgeranyl)glycerol_1-phosphate + diphosphate  (cytosol)

445. lipids_1.3.99.34_RXN-14399
   8 H+ + 8 NADH + 2,3-bis-O-(geranylgeranyl)glycerol_1-phosphate -> 2,3-bis-O-phytanyl-sn-glycerol_1-phosphate + 8 NAD+  (cytosol)

446. lipids_2.7.7.67_RXN-14400
   CTP + 2,3-bis-O-phytanyl-sn-glycerol_1-phosphate + H+ -> diphosphate + saturated_CDP-archaeol  (cytosol)

447. lipids_2.7.8.39_RXN-14403
   saturated_CDP-archaeol + 1D-myo-inositol_(3)-monophosphate -> CMP + saturated_archaetidylinositol_phosphate  (cytosol)

448. lipids_RXN-14404
   saturated_archaetidylinositol_phosphate + H2O -> phosphate + saturated_archaetidylinositol  (cytosol)

449. lipids_caldarchaeol-phospholipid-condensation01
   saturated_archaetidylinositol + 2,3-bis-O-phytanyl-sn-glycerol + NADPH + H+ -> saturated_inositolcaldarchaeol + NADP+  (cytosol)

450. lipids_caldarchaeol-inositol-glycolipid-condensation01
   saturated_archaetidylgalactosylglucose + saturated_archaetidylinositol + NADPH + H+ -> saturated_inositolglycolipidcaldarchaeol + NADP+  (cytosol)

451. lipids_caldarchaeol-inositol-glycolipid-condensation02
   saturated_archaetidylcalditylglucose + saturated_archaetidylinositol + NADPH + H+ -> saturated_inositolcalditolcaldarchaeol + NADP+  (cytosol)

452. lipids_2.7.8.8_2.7.8.38_RXN-14405
   saturated_CDP-archaeol + L-serine -> CMP + saturated_archaetidylserine  (cytosol)

453. lipids_RXN-14406
   saturated_archaetidylserine -> CO2 + saturated_archaetidylethanolamine  (cytosol)

454. lipids_2.7.8.-_saturated-archaetidylglycerolphosphate-synthase
   sn-glycerol-1-phosphate + saturated_CDP-archaeol <-> H+ + saturated_archaetidylglycerolphosphate + CMP  (cytosol)

455. lipids_3.1.3.-_saturated-archaetidylglycerolphosphate-phosphatase
   saturated_archaetidylglycerolphosphate + H2O -> saturated_archaetidylglycerol + phosphate  (cytosol)

456. lipids_hydroxyarchaeol
   2,3-bis-O-phytanyl-sn-glycerol_1-phosphate + H2O -> 2,3-bis-O-phytanyl-sn-glycerol + phosphate  (cytosol)

457. lipids_glycolipid01
   2,3-bis-O-phytanyl-sn-glycerol + UDP-alpha-D-galactose -> saturated_archaetidylgalactose + UDP  (cytosol)

458. lipids_glycolipid02
   saturated_archaetidylgalactose + UDP-alpha-D-glucose -> saturated_archaetidylgalactosylglucose + UDP  (cytosol)

459. lipids_caldarchaeol-glycolipid-condensation01
   saturated_archaetidylgalactosylglucose + 2,3-bis-O-phytanyl-sn-glycerol + NADPH + H+ -> saturated_glycolipidcaldarchaeol + NADP+  (cytosol)

460. lipids_glycolipid03
   2,3-bis-O-phytanyl-sn-glycerol + UDP-calditol -> saturated_archaetidylcalditol + UDP  (cytosol)

461. lipids_glycolipid04
   saturated_archaetidylcalditol + UDP-alpha-D-glucose -> saturated_archaetidylcalditylglucose + UDP  (cytosol)

462. lipids_caldarchaeol-glycolipid-condensation02
   saturated_archaetidylcalditylglucose + 2,3-bis-O-phytanyl-sn-glycerol + NADPH + H+ -> saturated_calditolcaldarchaeol + NADP+  (cytosol)

463. lipids_1.1.1.261_1.1.1.261-RXN_NADP
   dihydroxyacetone_phosphate + H+ + NADPH -> sn-glycerol-1-phosphate + NADP+  (cytosol)

464. other_no-pathway_1.1.5.3_GLYC3PDEHYDROG-RXN
   sn-glycerol-3-phosphate + representative_quinone <-> representative_quinol + dihydroxyacetone_phosphate  (cytosol)

465. oxp_redox_1.10.3.13_doxABCDE_TRANS-RXN-240
   0.5 oxygen + representative_quinol + 2 H+ -> H2O + representative_quinone + 2 H+  (cytosol)

466. cof_thiamin_4.1.99.19_RXN-11319
   S-adenosyl-L-methionine + L-tyrosine + representative_quinol -> 5'-deoxyadenosine + 4-methylphenol + 2-iminoacetate + L-methionine + 2 H+ + representative_quinone  (cytosol)

467. carb_degra-toluene_1.14.13.-_M-CRESOL-METHYLCATECHOL-RXN
   4-methylphenol + NADH + oxygen + H+ -> 4-methylcatechol + NAD+ + H2O  (cytosol)

468. carb_degra-toluene_RXN-8041
   4-methylcatechol + oxygen -> cis,cis-2-hydroxy-6-oxohepta-2,4-dienoate  (cytosol)

469. carb_degra-toluene_3.7.1.-_2-OH-6-OXOHEPTA-2-4-DIENOATE-HYDR-RXN
   cis,cis-2-hydroxy-6-oxohepta-2,4-dienoate + H2O -> acetate + 2-oxopent-4-enoate  (cytosol)

470. carb_degra-phenol_4.2.1.80_2-OXOPENT-4-ENOATE-HYDRATASE-RXN
   2-oxopent-4-enoate + H2O <-> 4-hydroxy-2-oxopentanoate  (cytosol)

471. other_lactate-biosynthesis_3-dehydroquinate-biosynthesis_RXN-8075
   D-glyceraldehyde-3-phosphate -> phosphate + enolaldehyde  (cytosol)

472. spontaneous_lactate-biosynthesis_3-dehydroquinate-biosynthesis_RXN-10054
   enolaldehyde -> methylglyoxal  (cytosol)

473. carb_degra-methylglyoxal_1.1.1.-_RXN0-4281
   methylglyoxal + NADPH + H+ <-> acetol + NADP+  (cytosol)

474. carb_degra-methylglyoxal_4.4.1.5_GLYOXI-RXN
   S-lactoyl-glutathione <-> glutathione + methylglyoxal  (cytosol)

475. spontaneous_formaldehyde-oxidation-II-(glutathione-dependent)_4.4.1.22_RXN-2961
   S-hydroxymethylglutathione <-> formaldehyde + glutathione  (cytosol)

476. spontaneous_no-pathway_RXN-12864
   4 glutathione + selenite -> glutathione_disulfide + 3 H2O + selenodiglutathione  (cytosol)

477. other_multiple-pathways_2.3.2.2_BS370350
   N-(4-nitrophenyl)-L-alpha-glutamine + glutathione <-> 4-nitroaniline + 5-L-glutamyl-glutathione  (cytosol)

478. carb_degra-glucose_4.2.1.9_GLUCONATE-DEHYDRATASE-RXN
   D-gluconate -> 2-dehydro-3-deoxy-D-gluconate + H2O  (cytosol)

479. carb_entner_1.1.1.47_GLUCOSE-1-DEHYDROGENASE-NAD+-RXN
   beta-D-glucose + NAD+ -> D-glucono-1,5-lactone + NADH + H+  (cytosol)

480. carb_entner_1.1.1.360_GLUCOSE-1-DEHYDROGENASE-NADP+-RXN
   beta-D-glucose + NADP+ -> D-glucono-1,5-lactone + NADPH + H+  (cytosol)

481. carb_2.7.1.1_BR47759
   ATP + beta-D-glucose -> ADP + beta-D-glucose-6-phosphate  (cytosol)

482. carb_enter_glucneo_5.3.1.9_PGLUCISOM-RXN
   beta-D-glucose-6-phosphate <-> D-fructose-6-phosphate  (cytosol)

483. carb_rump_5.3.1.27_R12-RXN
   hexulose_6-phosphate <-> D-fructose-6-phosphate  (cytosol)

484. carb_eps_2.6.1.16_L-GLN-FRUCT-6-P-AMINOTRANS-RXN
   D-fructose-6-phosphate + L-glutamine -> alpha-D-glucosamine-6-phosphate + L-glutamate  (cytosol)

485. carb_eps_5.4.2.10_5.4.2.10-RXN
   D-glucosamine_1-phosphate <-> alpha-D-glucosamine-6-phosphate  (cytosol)

486. carb_degra-mannose_5.3.1.8_MANNPISOM-RXN
   D-mannose_6-phosphate <-> D-fructose-6-phosphate  (cytosol)

487. carb_enter_glucneo_5.1.3.15_5.3.1.9_GLUCOSE-6-PHOSPHATE-1-EPIMERASE-RXN
   alpha-D-glucose_6-phosphate <-> beta-D-glucose-6-phosphate  (cytosol)

488. lipids_myo-inositol_5.5.1.4_MYO-INOSITOL-1-PHOSPHATE-SYNTHASE-RXN
   beta-D-glucose-6-phosphate -> 1D-myo-inositol_(3)-monophosphate  (cytosol)

489. lipids_myo-inositol_3.1.3.25_MYO-INOSITOL-1OR-4-MONOPHOSPHATASE-RXN
   1D-myo-inositol_(3)-monophosphate + H2O -> myo-inositol + phosphate  (cytosol)

490. lipids_calditol01
   beta-D-glucose <-> L-xylo-3-hexulose  (cytosol)

491. lipids_calditol02
   L-xylo-3-hexulose <-> (2R,3S)-2,3,4,5,6-pentahydroxyhexanal  (cytosol)

492. lipids_calditol03
   (2R,3S)-2,3,4,5,6-pentahydroxyhexanal + NAD+ <-> H+ + NADH + (2R,3S,4S,5R)-2,3,4,5-tetrahydroxy-2-(hydroxymethyl)cyclopentan-1-one  (cytosol)

493. lipids_calditol04
   (2R,3S,4S,5R)-2,3,4,5-tetrahydroxy-2-(hydroxymethyl)cyclopentan-1-one + NADH + H+ <-> NAD+ + calditol  (cytosol)

494. lipids_calditol05
   calditol + ATP -> calditol_phosphate + ADP  (cytosol)

495. lipids_calditol06
   calditol_phosphate + UTP -> diphosphate + UDP-calditol  (cytosol)

496. carb_degra-lactulose_lactulose_3.2.1.B26_lactulose-transgalactosylation
   lactose + beta-D-fructofuranose <-> lactulose + beta-D-glucose  (cytosol)

497. spontaneous_5.1.3.3_ALDOSE-1-EPIMERASE-RXN
   alpha-D-glucose <-> beta-D-glucose  (cytosol)

498. carb_degra-glycogen_2.4.1.1_GLYCOPHOSPHORYL-RXN
   Glycogen C6H10O5 + phosphate -> alpha-D-glucose_1-phosphate + a_limit_dextrin  (cytosol)

499. carb_degra-glycogen_3.2.1.33_3.2.1.33-RXN
   a_limit_dextrin + H2O -> beta-D-glucose  (cytosol)

500. carb_enter_glucneo_5.4.2.2_PHOSPHOGLUCMUT-RXN
   alpha-D-glucose_1-phosphate <-> alpha-D-glucose_6-phosphate  (cytosol)

501. carb_glycogen_2.7.7.27_GLUC1PADENYLTRANS-RXN
   ATP + alpha-D-glucose_1-phosphate -> ADP-alpha-D-glucose + diphosphate  (cytosol)

502. carb_glycogen_2.4.1.21_GLYCOGENSYN-RXN
   2 ADP-alpha-D-glucose -> 2 ADP + Glycogen C6H10O5  (cytosol)

503. spontaneous_RXN-10639
   alpha-D-glucose_1-phosphate -> beta-D-glucose_1-phosphate  (cytosol)

504. carb_galactose_5.1.3.2_UDPGLUCEPIM-RXN
   UDP-alpha-D-glucose <-> UDP-alpha-D-galactose  (cytosol)

505. carb_degra-trehalose_3.1.4.1_BS402967
   UDP-alpha-D-glucose + H2O -> UMP + alpha-D-glucose_1-phosphate  (cytosol)

506. other_multiple-pathways_1.1.1.22_UGD-RXN
   2 NAD+ + UDP-alpha-D-glucose + H2O -> 2 H+ + 2 NADH + UDP-D-glucuronate  (cytosol)

507. other_no-pathway_2.4.1.117_2.4.1.117-RXN
   UDP-alpha-D-glucose + dolichyl_phosphate <-> UDP + dolichyl_beta-D-glucosyl_phosphate  (cytosol)

508. nuc_pyrim_de-novo_2.7.4.6_UDPKIN-RXN
   ATP + UDP <-> ADP + UTP  (cytosol)

509. nuc_pyrim_de-novo_6.3.4.2_CTPSYN-RXN
   ATP + L-glutamine + UTP + H2O -> ADP + CTP + L-glutamate + phosphate  (cytosol)

510. nuc_pyrim_3.6.1.19_RXN-12195
   CTP + H2O -> CDP + phosphate  (cytosol)

511. nuc_purin_2.7.4.3_BS358244
   ATP + CDP <-> ADP + CTP  (cytosol)

512. nuc_pyrim_3.6.1.15_RXN-12195
   CTP + H2O -> CDP + phosphate  (cytosol)

513. nuc_purin_2.7.4.3_BS359742
   ATP + CMP <-> ADP + CDP  (cytosol)

514. nuc_pyrim_3.6.1.15_RXN-12196
   UTP + H2O -> phosphate + UDP  (cytosol)

515. nuc_pyrim_3.1.4.1_BS139757
   UTP + H2O -> UMP + diphosphate  (cytosol)

516. nuc_2.7.4.3_BS358186
   UTP + AMP <-> UDP + ADP  (cytosol)

517. aa_trp_4.2.1.20_RXN0-2382
   L-serine + Indole -> L-tryptophan + H2O  (cytosol)

518. tRNA_6.1.1.2_TRYPTOPHAN--TRNA-LIGASE-RXN
   ATP + H+ + L-tryptophan + |TRP-tRNAs| -> AMP + diphosphate + |Charged-TRP-tRNAs|  (cytosol)

519. cof_nad_2.7.7.18_NICONUCADENYLYLTRAN-RXN
   ATP + nicotinate_D-ribonucleotide -> nicotinate_adenine_dinucleotide + diphosphate  (cytosol)

520. cof_nad_6.3.1.5_BR147
   H+ + ATP + nicotinate_adenine_dinucleotide + L-glutamine + H2O -> AMP + diphosphate + NAD+ + L-glutamate  (cytosol)

521. other_no-pathway_1.2.1.79_RXN0-5293_NADP
   succinate_semialdehyde + H2O + NADP+ -> H+ + succinate + NADPH  (cytosol)

522. cof_cobalamin_1.13.11.79_RXN-8771
   oxygen + FMNH2 -> Dialurate + 5,6-dimethylbenzimidazole + D-erythrose-4-phosphate  (cytosol)

523. tRNA_6.1.1.14_GLYCINE--TRNA-LIGASE-RXN
   ATP + glycine + H+ + |GLY-tRNAs| -> AMP + diphosphate + |Charged-GLY-tRNAs|  (cytosol)

524. nuc_purin_salvage_3.2.2.8_R01245
   adenosine + H2O -> adenine + beta-D-ribopyranose  (cytosol)

525. cof_cobalamin-anaerobic-anaerobic_2.1.1.133_RXN-8762
   cobalt-precorrin-4 + S-adenosyl-L-methionine -> S-adenosyl-L-homocysteine + cobalt-precorrin-5A  (cytosol)

526. cof_cobalamin-anaerobic_3.7.1.12_RXN-8763
   cobalt-precorrin-5A + H2O -> acetaldehyde + cobalt-precorrin-5B  (cytosol)

527. cof_cobalamin-anaerobic_2.1.1.195_RXN-8764
   cobalt-precorrin-5B + S-adenosyl-L-methionine -> S-adenosyl-L-homocysteine + cobalt-precorrin-6A  (cytosol)

528. cof_cobalamin-anaerobic_1.3.1.54_RXN-8765
   cobalt-precorrin-6A + NADPH + H+ -> cobalt-precorrin-6B + NADP+  (cytosol)

529. cof_cobalamin-anaerobic_2.1.1.196_RXN-8766
   cobalt-precorrin-6B + S-adenosyl-L-methionine -> S-adenosyl-L-homocysteine + cobalt-precorrin-7  (cytosol)

530. cof_cobalamin-anaerobic_2.1.1.dg_RXN-8767
   cobalt-precorrin-7 + S-adenosyl-L-methionine -> S-adenosyl-L-homocysteine + CO2 + cobalt-precorrin-8x  (cytosol)

531. cof_cobalamin-anaerobic_5.4.1.2_RXN-8768
   cobalt-precorrin-8x -> cobyrinate  (cytosol)

532. cof_cobalamin-anaerobic_6.3.5.9_RXN-8769
   2 ATP + cobyrinate + 2 L-glutamine + 2 H2O -> 2 ADP + cob(II)yrinate_a,c-diamide + 2 L-glutamate + 2 phosphate  (cytosol)

533. cof_cobalamin-anaerobic_4.99.1.3_RXN-8759
   Co2+ + precorrin-2 -> 2 H+ + cobalt-precorrin-2  (cytosol)

534. cof_cobalamin-anaerobic_2.1.1.151_RXN-8760
   cobalt-precorrin-2 + S-adenosyl-L-methionine -> S-adenosyl-L-homocysteine + cobalt-precorrin-3  (cytosol)